Genome-scale model of Yarrowia lipolytica W29 (yhong075-sketch/iyali26_gem): Methane metabolism
Organism: Yarrowia lipolytica
3 reactions and 14 genes.

reaction | equation | compartment | EC | gene rule | PMID
R307: formaldehyde dehydrogenase | NAD + formaldehyde + glutathione <=> NADH + S-formylglutathione | cytoplasm | 1.1.1.284 | YALI1_F13170g [YALI1F13170g] | -
R717: S-formylglutathione hydralase | H2O + S-formylglutathione <=> formate + glutathione | cytoplasm | 3.1.2.12 | YALI1_C28479g [YALI1C28479g] | -
R308: formate dehydrogenase | formate + NAD => CO2 + NADH | cytoplasm | 1.2.1.2, 1.17.1.9 | YALI1_B28349g [YALI1B28349g] or YALI1_A12540g [YALI1A12540g] or YALI1_B26033g [YALI1B26033g] or YALI1_B29419g [YALI1B29419g] or YALI1_C10762g [YALI1C10762g] or YALI1_C20054g [YALI1C20054g] or YALI1_E17326g [YALI1E17326g] or YALI1_E19036g [YALI1E19036g] or YALI1_F18740g [YALI1F18740g] or YALI1_F21467g [YALI1F21467g] or YALI1_F36584g [YALI1F36584g] or YALI1_F36930g [YALI1F36930g] | -